Pathway: Methane metabolism - Klebsiella pneumoniae 30660/NJST258_1
KEGG pathway kpa00680
Organism: Klebsiella pneumoniae 30660/NJST258_1 (Prokaryotes > Bacteria > Enterobacteria > Klebsiella)
Genes are placed on KEGG's reference pathway by orthology. The organism may not use every step.
Class: Metabolism > Energy metabolism

Methane is metabolized principally by methanotrophs and methanogens in the global carbon cycle. Methanotrophs consume methane as the only source of carbon, while methanogens produce methane as a metabolic byproduct. Methylotrophs, which are microorganisms that can obtain energy for growth by oxidizing one-carbon compounds, such as methanol and methane, are situated between methanotrophs and methanogens. Methanogens can obtain energy for growth by converting a limited number of substrates to methane under anaerobic conditions. Three types of methanogenic pathways are known: CO2 to methane, methanol to methane, and acetate to methane. Methanogens use 2-mercaptoethanesulfonate (CoM; coenzyme M) as the terminal methyl carrier in methanogenesis and have four enzymes for CoM biosynthesis. Coenzyme B-Coenzyme M heterodisulfide reductase (Hdr), requiring for the final reaction steps of methanogenic pathway, is divided into two types: cytoplasmic HdrABC in most methanogens and membrane-bound HdrED in Methanosarcina species. In methanotrophs and methyltrophs methane is oxidized to form formaldehyde, which is at the diverging point for further oxidation to CO2 for energy source and assimilation for biosynthesis. There are three pathways that convert formaldehyde to C2 or C3 compounds: serine pathway, ribulose monophosphate pathway, and xylulose monophosphate pathway. The first two pathways are found in prokaryotes and the third is found in yeast. As a special case of methylotrophs, various amines can be used as carbon sources in trimethylamine metabolism.

Serine biosynthesis, glycerate-3P => serine (module M00020, complete in this genome)
1. 3-Phospho-D-glycerate => 3-Phosphonooxypyruvate. 3-Phospho-D-glycerate + NAD+ <=> 3-Phosphonooxypyruvate + NADH + H+ (R01513, EC 1.1.1.95). Catalysed by D-3-phosphoglycerate dehydrogenase / 2-oxoglutarate reductase: KPNJ1_00888, KPNJ1_04458, KPNJ1_03944.
2. 3-Phosphonooxypyruvate => O-Phospho-L-serine. O-Phospho-L-serine + 2-Oxoglutarate <=> 3-Phosphonooxypyruvate + L-Glutamate (R04173, EC 2.6.1.52). Catalysed by phosphoserine aminotransferase: KPNJ1_03588.
3. O-Phospho-L-serine => L-Serine. O-Phospho-L-serine + H2O <=> L-Serine + Orthophosphate (R00582, EC 3.1.3.3). Catalysed by phosphoserine phosphatase: KPNJ1_04761.

Formaldehyde assimilation, serine pathway (module M00346, partly present)
1. Glycine => L-Serine. 5,10-Methylenetetrahydrofolate + Glycine + H2O <=> Tetrahydrofolate + L-Serine (R00945, EC 2.1.2.1). Catalysed by glycine hydroxymethyltransferase: KPNJ1_01405.
2. L-Serine => Hydroxypyruvate. Reaction R00588. No gene is listed for this step.
3. Hydroxypyruvate => D-Glycerate. Reaction R01388. No gene is listed for this step.
4. D-Glycerate => 2-Phospho-D-glycerate. D-Glycerate + ATP <=> 2-Phospho-D-glycerate + ADP (R08572, EC 2.7.1.165). Catalysed by glycerate 2-kinase: KPNJ1_03249.
5. 2-Phospho-D-glycerate <=> Phosphoenolpyruvate. 2-Phospho-D-glycerate <=> Phosphoenolpyruvate + H2O (R00658, EC 4.2.1.11). Catalysed by enolase 1/2/3: KPNJ1_01117.
6. Phosphoenolpyruvate => Oxaloacetate. Orthophosphate + Oxaloacetate <=> H2O + Phosphoenolpyruvate + CO2 (R00345, EC 4.1.1.31). Catalysed by phosphoenolpyruvate carboxylase: KPNJ1_05351.
7. Oxaloacetate => (S)-Malate. (S)-Malate + NAD+ <=> Oxaloacetate + NADH + H+ (R00342, EC 1.1.1.37). Catalysed by malate dehydrogenase: KPNJ1_00515.
8. (S)-Malate => L-Malyl-CoA. Reaction R01256. No gene is listed for this step.
9. L-Malyl-CoA => Glyoxylate. Reaction R00473. No gene is listed for this step.
10. Glyoxylate => Glycine. Reaction R00588. No gene is listed for this step.

Formaldehyde assimilation, xylulose monophosphate pathway (module M00344, partly present)
1. Formaldehyde => Glycerone. Reaction R01440. No gene is listed for this step.
2. Glycerone => Glycerone phosphate. ATP + Glycerone <=> ADP + Glycerone phosphate (R01011, EC 2.7.1.29). Catalysed by triose/dihydroxyacetone kinase / FAD-AMP lyase (cyclizing): KPNJ1_00662.
3. Glycerone phosphate <=> D-Fructose 1,6-bisphosphate. D-Fructose 1,6-bisphosphate <=> Glycerone phosphate + D-Glyceraldehyde 3-phosphate (R01068, EC 4.1.2.13). Catalysed by fructose-bisphosphate aldolase, class II: KPNJ1_00881, KPNJ1_04349, KPNJ1_05402; fructose-bisphosphate aldolase, class I: KPNJ1_01810.
4. D-Fructose 1,6-bisphosphate => D-Fructose 6-phosphate. D-Fructose 1,6-bisphosphate + H2O <=> D-Fructose 6-phosphate + Orthophosphate (R00762, EC 3.1.3.11). Catalysed by fructose-1,6-bisphosphatase II: KPNJ1_00113; fructose-1,6-bisphosphatase I: KPNJ1_05005.

Further reactions
- Acetate <=> Acetyl phosphate. ATP + Acetate <=> ADP + Acetyl phosphate (R00315, EC 2.7.2.1). Catalysed by acetate kinase: KPNJ1_01654.
- Acetyl phosphate <=> Acetyl-CoA. Acetyl-CoA + Orthophosphate <=> CoA + Acetyl phosphate (R00230, EC 2.3.1.8). Catalysed by phosphate acetyltransferase: KPNJ1_01653.
- (2R)-3-Sulfolactate => 3-Sulfopyruvate. (2R)-3-Sulfolactate + NAD+ <=> 3-Sulfopyruvate + NADH + H+ (R07136, EC 1.1.1.37). Catalysed by malate dehydrogenase: KPNJ1_00515.
- D-Fructose 6-phosphate => D-Fructose 1,6-bisphosphate. ATP + D-Fructose 6-phosphate <=> ADP + D-Fructose 1,6-bisphosphate (R00756, EC 2.7.1.11). Catalysed by 6-phosphofructokinase 1: KPNJ1_05405, KPNJ1_05374; 6-phosphofructokinase 2: KPNJ1_02268.
- L-Serine => 5,10-Methylenetetrahydromethanopterin. L-Serine + 5,6,7,8-Tetrahydromethanopterin <=> 5,10-Methylenetetrahydromethanopterin + Glycine + H2O (R09099, EC 2.1.2.1). Catalysed by glycine hydroxymethyltransferase: KPNJ1_01405.
- 2-Phospho-D-glycerate <=> 3-Phospho-D-glycerate (R01518, EC 5.4.2.11, 5.4.2.12). Catalysed by 2,3-bisphosphoglycerate-dependent phosphoglycerate mutase: KPNJ1_03825; 2,3-bisphosphoglycerate-independent phosphoglycerate mutase: KPNJ1_00161; 2,3-bisphosphoglycerate-dependent phosphoglycerate mutase: KPNJ1_04754.
- Formate => CO2. Formate + NAD+ <=> H+ + CO2 + NADH (R00519, EC 1.17.1.9). Catalysed by formate dehydrogenase major subunit: KPNJ1_05410, KPNJ1_05411; formate dehydrogenase iron-sulfur subunit: KPNJ1_05412; formate dehydrogenase subunit gamma: KPNJ1_05413.
- CO2 => Formate. CO2 + Hydrogen <=> Formate (R12754, EC 1.17.98.5). Catalysed by formate dehydrogenase (hydrogenase) / hydrogen-dependent carbon dioxide reductase: KPNJ1_02375.
- Pyruvate => Phosphoenolpyruvate. ATP + Pyruvate + H2O <=> AMP + Phosphoenolpyruvate + Orthophosphate (R00199, EC 2.7.9.2). Catalysed by pyruvate, water dikinase: KPNJ1_02294.
- S-(Hydroxymethyl)glutathione => S-Formylglutathione. S-(Hydroxymethyl)glutathione + NAD+ <=> S-Formylglutathione + NADH + H+ (R06983, EC 1.1.1.284). Catalysed by S-(hydroxymethyl)glutathione dehydrogenase / alcohol dehydrogenase: KPNJ1_02518.
- S-Formylglutathione => Formate. S-Formylglutathione + H2O <=> Formate + Glutathione (R00527, EC 3.1.2.12). Catalysed by S-formylglutathione hydrolase: KPNJ1_01764.

Modules complete in this genome
- Serine biosynthesis, glycerate-3P => serine (M00020)
